One subsystem of AGORA2 Enterococcus faecium E0680, a genome-scale metabolic model of Enterococcus faecium E0680, version 2.01: 7 reactions and 6 genes.

reaction | equation | compartment | EC | gene rule | PMID
4-hydroxy-tetrahydrodipicolinate synthase | L-Aspartate 4-semialdehyde + Pyruvate <=> 4-hydroxy-tetrahydrodipicolinate + H2O + H+ | cytosol | - | 1138886.3.9.peg | -
4-hydroxy-tetrahydrodipicolinate reductase | 4-hydroxy-tetrahydrodipicolinate + H+ + NADH <=> H2O + NAD+ + 2,3,4,5-Tetrahydrodipicolinate | cytosol | - | 1138886.3.10.peg | -
L,L-diaminopimelate aminotransferase (irreversible) | L-glutamate + H2O + H+ + 2,3,4,5-Tetrahydrodipicolinate => LL-2,6-Diaminoheptanedioate + 2-Oxoglutarate | cytosol | - | 1138886.3.11.peg | -
diaminopimelate epimerase | LL-2,6-Diaminoheptanedioate <=> meso-2,6-Diaminoheptanedioate | cytosol | 5.1.1.7 | OGK_RS06140 | -
Acetyl-L,L-diaminopimelate aminotransferase | 2-Oxoglutarate + N6-Acetyl-LL-2,6-diaminoheptanedioate <=> N Acetyl L 2 amino 6 oxopimelate + L-glutamate | cytosol | 2.6.1.- | 1138886.3.14.peg | -
N-acetyl-L,L-diaminopimelate deacetylase irreversible | H2O + N6-Acetyl-LL-2,6-diaminoheptanedioate => LL-2,6-Diaminoheptanedioate + Acetate | cytosol | - | 1138886.3.8_17.peg | -
lysine decarboxylase | H+ + L-lysine => 1,5-Diaminopentane + CO2 | cytosol | 4.1.1.18 | - | -

Subsystem: Lysine metabolism